L-phenylalanine degradation III in an organism or community that the file does not name
Subsystem of L_lactis_3A (DriesClose/Validation-PaRMMoSaHN), a genome-scale metabolic model of an organism or community that the file does not name. It holds 24 reactions and 9 genes.

1. L-Tryptophan:2-oxoglutarate aminotransferase, EC 2.6.1.1, 2.6.1.57, 2.6.1.27
   2-Oxoglutarate + L-Tryptophan <=> L-Glutamate + Indolepyruvate  (cytosol)
   Genes: EABAIN_00200 or EABAIN_00975 or EABAIN_10010

2. L-Phenylalanine:2-oxoglutarate aminotransferase, EC 2.6.1.1, 2.6.1.57, 2.6.1.27
   2-Oxoglutarate + L-Phenylalanine <=> L-Glutamate + Phenylpyruvate  (cytosol)
   Genes: EABAIN_00200 or EABAIN_00975 or EABAIN_10010

3. 5-Hydroxy-L-tryptophan:2-oxoglutarate aminotransferase, EC 2.6.1.1, 2.6.1.57, 2.6.1.27
   2-Oxoglutarate + 5-Hydroxy-L-tryptophan <=> L-Glutamate + 5-Hydroxyindolepyruvate  (cytosol)
   Genes: EABAIN_00200 or EABAIN_00975 or EABAIN_10010

4. L-phenylalanine:pyruvate aminotransferase, EC 2.6.1.58
   Pyruvate + L-Phenylalanine <=> L-Alanine + Phenylpyruvate  (cytosol)

5. L-tyrosine:pyruvate aminotransferase, EC 2.6.1.58
   Pyruvate + L-Tyrosine <=> L-Alanine + p-hydroxyphenylpyruvate  (cytosol)

6. phenylpyruvate carboxy-lyase (phenylacetaldehyde-forming), EC 4.1.1.43
   H+ + Phenylpyruvate => CO2 + alpha-Tolualdehyde  (cytosol)
   Genes: EABAIN_00240

7. Phenylethylalcohol:NAD+ oxidoreductase, EC 1.1.1.1
   NAD + 2-phenylethanol <=> H+ + NADH + alpha-Tolualdehyde  (cytosol)
   Genes: EABAIN_11850

8. 3-(indol-3-yl)pyruvate carboxy-lyase [(2-indol-3-yl)acetaldehyde-forming], EC 4.1.1.43
   H+ + Indolepyruvate => CO2 + Indoleacetaldehyde  (cytosol)
   Genes: EABAIN_00240

9. Ethanol:NAD+ oxidoreductase, EC 1.1.1.1
   NAD + Ethanol <=> H+ + NADH + Acetaldehyde  (cytosol)
   Genes: EABAIN_11850

10. Glycerol:NAD+ oxidoreductase, EC 1.1.1.1
   NAD + Glycerol <=> H+ + NADH + D-Glyceraldehyde  (cytosol)
   Genes: EABAIN_01540 or EABAIN_01890 or EABAIN_10490 or EABAIN_11850

11. Retinol:NAD+ oxidoreductase, EC 1.1.1.1
   NAD + Retinol <=> H+ + NADH + Retinal  (cytosol)
   Genes: EABAIN_00310 or EABAIN_11850

12. Propane-1,3-diol:NAD+ 1-oxidoreductase, EC 1.1.1.1
   H+ + NADH + Propanal <=> NAD + Optal  (cytosol)
   Genes: EABAIN_11850

13. 4-Hydroxyphenylethanol:NAD+ oxidoreductase, EC 1.1.1.1
   NAD + Tyrosol <=> H+ + NADH + 4-Hydroxyphenylacetaldehyde  (cytosol)
   Genes: EABAIN_11850

14. rxn03282, EC 1.1.1.1
   NAD + 5beta-Cholestane-3alpha,7alpha,26-triol <=> H+ + NADH + 3alpha,7alpha-Dihydroxy-5beta-cholestan-26-al  (cytosol)
   Genes: EABAIN_11850

15. 3,4-Dihydroxyphenylethyleneglycol:NAD+ oxidoreductase, EC 1.1.1.1
   NAD + 3,4-Dihydroxyphenylethyleneglycol <=> H+ + NADH + 3,4-Dihydroxymandelaldehyde  (cytosol)
   Genes: EABAIN_11850

16. 3-Methylbutanol:NAD(P) oxidoreductase, EC 1.1.1.1
   NAD + Isoamyl alcohol <=> H+ + NADH + 3-Methylbutanal  (cytosol)
   Genes: EABAIN_11850

17. 1-hydroxymethylnaphthalene:NAD+ oxidoreductase, EC 1.1.1.1
   NAD + 1-Naphthalenemethanol <=> H+ + NADH + 1-Naphthaldehyde  (cytosol)
   Genes: EABAIN_11850

18. (2-naphthyl)methanol:NAD+ oxidoreductase, EC 1.1.1.1
   NAD + (2-Naphthyl)methanol <=> H+ + NADH + 2-Naphthaldehyde  (cytosol)
   Genes: EABAIN_11850

19. Trichloroethanol:NAD+ oxidoreductase, EC 1.1.1.1
   H+ + NADH + Chloral hydrate => H2O + NAD + Trichloroethanol  (cytosol)
   Genes: EABAIN_11850

20. alcophosphamide:NAD+ oxidoreductase, EC 1.1.1.1
   H+ + NADH + Aldophosphamide <=> NAD + Alcophosphamide  (cytosol)
   Genes: EABAIN_11850

21. 2-phenyl-1,3-propanediol monocarbamate:NAD+ oxidoreductase, EC 1.1.1.1
   NAD + 2-Phenyl-1,3-propanediol monocarbamate <=> H+ + NADH + 3-Carbamoyl-2-phenylpropionaldehyde  (cytosol)
   Genes: EABAIN_11850

22. 4-hydroxy-5-phenyltetrahydro-1,3-oxazin-2-one:NAD+ oxidoreductase, EC 1.1.1.1
   NAD + 4-Hydroxy-5-phenyltetrahydro-1,3-oxazin-2-one <=> H+ + NADH + 5-Phenyl-1,3-oxazinane-2,4-dione  (cytosol)
   Genes: EABAIN_11850

23. trans-3-Chloro-2-propene-1-ol:NAD+ oxidoreductase, EC 1.1.1.1
   NAD + trans-3-Chloro-2-propene-1-ol <=> H+ + NADH + 3-Chloroallyl aldehyde  (cytosol)
   Genes: EABAIN_11850

24. cis-3-Chloro-2-propene-1-ol:NAD+ oxidoreductase, EC 1.1.1.1
   NAD + cis-3-Chloro-2-propene-1-ol <=> H+ + NADH + cis-3-Chloroallyl aldehyde  (cytosol)
   Genes: EABAIN_11850

Genes: EABAIN_00200, EABAIN_00975, EABAIN_10010, EABAIN_11850, EABAIN_01540, EABAIN_01890, EABAIN_10490, EABAIN_00240, EABAIN_00310